One subsystem of AGORA2 Escherichia coli KTE1, a genome-scale metabolic model of Escherichia coli KTE1, version 2.01: 21 reactions and 36 genes.

reaction | equation | compartment | EC | gene rule | PMID
aspartate kinase, irreversible | L-aspartate + ATP → 4-Phospho-L-aspartate + ADP | cytosol | - | 1169315.3.211.peg or 1169315.3.5146.peg or 1169315.3.661.peg | -
aspartate-semialdehyde dehydrogenase | L-Aspartate 4-semialdehyde + NADP+ + phosphate ⇌ 4-Phospho-L-aspartate + H+ + NADPH | cytosol | 1.2.1.11 | 1169315.3.3348_2.peg or 1169315.3.4569_2.peg | -
choline dehydrogenase | Choline + NAD+ → betaine aldehyde + H+ + NADH | cytosol | 1.1.1.-, 1.1.1.1 | WAS_RS05785 or (WAS_RS12560 or WAS_RS08335 or WP_001362455.1 or WAS_RS05695 or WAS_RS00300 or WAS_RS23655 or WP_000645191.1) | -
betaine-aldehyde dehydrogenase | betaine aldehyde + H2O + NAD+ → glycine betaine + 2 H+ + NADH | cytosol | 1.2.1.8 | WAS_RS05780 | -
betaine-aldehyde dehydrogenase | betaine aldehyde + H2O + NADP+ → glycine betaine + 2 H+ + NADPH | cytosol | 1.2.1.8 | WAS_RS05780 | -
homoserine dehydrogenase (NADH) | L-homoserine + NAD+ ⇌ L-Aspartate 4-semialdehyde + H+ + NADH | cytosol | 1.1.1.3 | 1169315.3.5146_1.peg or 1169315.3.661_1.peg | -
homoserine dehydrogenase (NADPH) | L-homoserine + NADP+ ⇌ L-Aspartate 4-semialdehyde + H+ + NADPH | cytosol | 1.1.1.3 | 1169315.3.5146.peg or 1169315.3.661.peg | -
homoserine kinase | ATP + L-homoserine → ADP + H+ + O-phosphonato-L-homoserine(2-) | cytosol | 2.7.1.39 | 1169315.3.662_6.peg | -
Threonine Synthase | H2O + O-phosphonato-L-homoserine(2-) → phosphate + L-threonine | cytosol | 4.2.3.1 | 1169315.3.663.peg | -
Threonine aldolase | L-threonine → Acetaldehyde + Glycine | cytosol | - | 1169315.3.1700.peg | -
glycine-cleavage complex | Glycine + H+ + Lipoylprotein → S-Aminomethyldihydrolipoylprotein + CO2 | cytosol | 1.4.4.2 | WAS_RS16385 | -
glycine cleavage complex | S-Aminomethyldihydrolipoylprotein + 5,6,7,8-Tetrahydrofolate → Dihydrolipolprotein + 5,10-Methylenetetrahydrofolate + Ammonium | cytosol | 2.1.2.10 | (WAS_RS16375 and WAS_RS16380) or (WAS_RS18405 or WP_001028614.1) | -
glycine-cleavage complex | Dihydrolipolprotein + NAD+ → H+ + Lipoylprotein + NADH | cytosol | 1.8.1.4 | WAS_RS06925 or (WAS_RS16380 and WAS_RS16385) or (unknown gene and WAS_RS16380 and unknown gene) | -
Glycine Hydroxymethyltransferase, Reversible | L-serine + 5,6,7,8-Tetrahydrofolate ⇌ Glycine + H2O + 5,10-Methylenetetrahydrofolate | cytosol | 2.1.2.1 | 1169315.3.3565.peg | -
glycine C-acetyltransferase | Acetyl-CoA + Glycine ⇌ L-2-amino-3-oxobutanoic acid + CoA | cytosol | 2.3.1.29 | 1169315.3.4810_4.peg | -
L-threonine dehydrogenase | NAD+ + L-threonine → L-2-amino-3-oxobutanoic acid + H+ + NADH | cytosol | 1.1.1.103 | 1169315.3.4809.peg | -
L-Threonine Deaminase | L-threonine → 2-Oxobutanoate + Ammonium | cytosol | 4.3.1.19 | 1169315.3.4265_2.peg or 1169315.3.4974_3.peg | -
O-carbamoyl-L-serine ammonia-lyase (decarboxylating; pyruvate-forming) | H2O + H+ + O-Carbamoyl-L-serine ⇌ CO2 + 2 Ammonium + Pyruvate | cytosol | - | WP_000626404.1 or WP_000624291.1 | -
Phosphoserine Transaminase | 3-phosphonatooxypyruvate(3-) + L-glutamate → 2-Oxoglutarate + O-Phospho-L-serine | cytosol | 2.6.1.52 | 1169315.3.1735_2.peg | -
Phosphoserine Phosphatase (L-Serine) | H2O + O-Phospho-L-serine → phosphate + L-serine | cytosol | 3.1.3.3 | 1169315.3.639_4.peg | -
d_Serine deaminase | D-serine → Ammonium + Pyruvate | cytosol | 4.3.1.18 | WP_000426461.1 or WAS_RS19010 | -

Subsystem: Glycine, serine, alanine, and threonine metabolism